beta-Alanine metabolism in an organism or community that the file does not name
Subsystem of metaCyc (sthiele/pyasp), a genome-scale metabolic model of an organism or community that the file does not name. It holds 6 reactions.
The model file names no subsystems; reactions are grouped by the subsystem or pathway that their identifiers have in BiGG, VMH, KEGG or MetaCyc, so a group may be only a fragment of its pathway.

- CO2: CO2 + acetyl-CoA: C23H34N7O17P3S <-> H+: H + malonyl-CoA: C24H33N7O19P3S in the CCO-CYTOSOL. Malonyl-CoA carboxy-lyase, no gene assigned.
- malonate: C3H2O4 + acetyl-CoA: C23H34N7O17P3S <-> malonyl-CoA: C24H33N7O19P3S + acetate: C2H3O2 in the CCO-CYTOSOL. Acetyl-CoA:malonate CoA-transferase, no gene assigned.
- H2O: H2O + N-Acetyl-beta-alanine: C5H8NO3 <-> beta-alanine: C3H7NO2 + acetate: C2H3O2 in the CCO-CYTOSOL. N-Acetyl-beta-alanine amidohydrolase, no gene assigned.
- beta-alanyl-CoA: C24H38N8O17P3S <-> H+: H + ammonia: H3N + acrylyl-CoA: C24H34N7O17P3S in the CCO-CYTOSOL. beta-Alanyl-CoA cmmonia-lyase, no gene assigned.
- malonate semialdehyde: C3H3O3 <-> H2O: H2O + propynoate: C3HO2 in the CCO-CYTOSOL. 3-Oxopropanoate hydro-lyase, no gene assigned.
- NAD(P)+: + H2O: H2O + malonate semialdehyde: C3H3O3 <-> malonate: C3H2O4 + NAD(P)H: HNAD(P)+ in the CCO-CYTOSOL. 3-Oxopropanoate:NAD+ oxidoreductase, no gene assigned.